De Novo Triacylglycerol Biosynthesis TG(14:1(9Z)/16:0/20:2(11Z,14Z)) (SMP0032529, PW033429)

Organism: Homo sapiens
Category: Metabolic

Description
A triglyceride (TG, triacylglycerol, TAG, or triacylglyceride) is an ester derived from glycerol and three fatty acids. Triglycerides are the main constituents of body fat in humans and other animals, as well as vegetable fat. They are also present in the blood to enable the bidirectional transference of adipose fat and blood glucose from the liver, and are a major component of human skin oils. (Wikipedia) De novo biosynthesis of triglycerides is also known as the phosphatidic acid pathway, and it is mainly associated with the liver and adipose tissue. All membrane-localized enzymes are coloured dark green in the image. First, dihydroxyacetone phosphate (or glycerone phosphate) from glycolysis is used by the cytosolic enzyme glycerol-3-phosphate dehydrogenase [NAD(+)] to synthesize sn-glycerol 3-phosphate. Second, the mitochondrial outer membrane enzyme glycerol-3-phosphate acyltransferase esterifies an acyl-group to the sn-1 position of sn-glycerol 3-phosphate to form 1-acyl-sn-glycerol 3-phosphate (lysophosphatidic acid or LPA). The next three steps are localized to the endoplasmic reticulum membrane. The enzyme 1-acyl-sn-glycerol-3-phosphate acyltransferase converts LPA into phosphatidic acid (1,2-diacyl-sn-glycerol 3-phosphate) by esterifying an acyl-group to the sn-2 position of the glycerol backbone. Next, magnesium-dependent phosphatidate phosphatase catalyzes the conversion of phosphatidic acid into diacylglycerol. Last, the enzyme diacylglycerol O-acyltransferase synthesizes triacylglycerol from diacylglycerol and a fatty acyl-CoA.

Steps
1. NADH + Dihydroxyacetone phosphate + Hydrogen Ion => NAD + Glycerol 3-phosphate; catalysed by Glycerol-3-phosphate dehydrogenase [NAD(+)], cytoplasmic (GPD1)
2. Myristoleoyl-CoA + Glycerol 3-phosphate => Coenzyme A + LPA(14:1(9Z)/0:0); catalysed by Glycerol-3-phosphate acyltransferase 1, mitochondrial (GPAM)
3. Palmityl-CoA + LPA(14:1(9Z)/0:0) => Coenzyme A + PA(14:1(9Z)/16:0); catalysed by 1-acyl-sn-glycerol-3-phosphate acyltransferase alpha (AGPAT1)
4. Water + PA(14:1(9Z)/16:0) => Phosphate + DG(14:1(9Z)/16:0/0:0); catalysed by Phosphatidate phosphatase LPIN1 (LPIN1)
5. Eicosadienoyl-CoA + DG(14:1(9Z)/16:0/0:0) => Coenzyme A + TG(14:1(9Z)/16:0/20:2(11Z,14Z)); catalysed by Diacylglycerol O-acyltransferase 1 (DGAT1)

Linked pathways
Glycolysis via Dihydroxyacetone phosphate

Proteins
Glycerol-3-phosphate acyltransferase 1, mitochondrial (GPAM, Q9HCL2); Glycerol-3-phosphate dehydrogenase [NAD(+)], cytoplasmic (GPD1, P21695); 1-acyl-sn-glycerol-3-phosphate acyltransferase alpha (AGPAT1, Q99943); Diacylglycerol O-acyltransferase 1 (DGAT1, O75907); Phosphatidate phosphatase LPIN1 (LPIN1, Q14693)

Metabolites
Coenzyme A; DG(14:1(9Z)/16:0/0:0); Dihydroxyacetone phosphate; Eicosadienoyl-CoA; Glycerol 3-phosphate; Hydrogen Ion; LPA(14:1(9Z)/0:0); Myristoleoyl-CoA; NAD; NADH; PA(14:1(9Z)/16:0); Palmityl-CoA; Phosphate; TG(14:1(9Z)/16:0/20:2(11Z,14Z)); Water

References
PMID 18238778, PMID 21873652, PMID 16214399, PMID 8944226, PMID 24549054, PMID 7772607, PMID 14702039, PMID 17974005